D-Glutamine and D-glutamate metabolism in Escherichia coli O104:H4 str. 2011C-3493
Subsystem of KBase model GCF_000299455.1, a genome-scale metabolic model of Escherichia coli O104:H4 str. 2011C-3493. It holds 3 reactions and 3 genes.
The model file names no subsystems; reactions are grouped by the subsystem or pathway that their identifiers have in BiGG, VMH, KEGG or MetaCyc, so a group may be only a fragment of its pathway.

1. UDP-N-acetylmuramate:L-alanine ligase (ADP-forming), EC 6.3.2.8
   ATP + L-Alanine + UDP-MurNAc => ADP + Phosphate + H+ + UDP-N-acetylmuramoyl-L-alanine  (cytosol)
   Genes: O3K_21100

2. UDP-N-acetylmuramoyl-L-alanine:D-glutamate ligase(ADP-forming), EC 6.3.2.9
   ATP + D-Glutamate + UDP-N-acetylmuramoyl-L-alanine => ADP + Phosphate + H+ + UDP-N-acetylmuramoyl-L-alanyl-D-glutamate  (cytosol)
   Genes: O3K_21115

3. glutamate racemase, EC 5.1.1.3
   L-Glutamate <=> D-Glutamate  (cytosol)
   Genes: O3K_23985